A KEGG organism pathway
Organism: Methylomonas sp. LL1 (Prokaryotes > Bacteria > other Gammaproteobacteria > Methylomonas)
Genes are placed on KEGG's reference pathway by orthology. The organism may not use every step.

Reactions
* L-Glutamate <=> Ammonia + 2-Oxoglutarate. L-Glutamate + NADP+ + H2O <=> 2-Oxoglutarate + Ammonia + NADPH + H+ (R00248, EC 1.4.1.13). Catalysed by glutamate synthase (NADPH) large chain: IVG45_04905.
* L-Glutamine + 2-Oxoglutarate => L-Glutamate. 2 L-Glutamate + NADP+ <=> L-Glutamine + 2-Oxoglutarate + NADPH + H+ (R00114, EC 1.4.1.13). Catalysed by glutamate synthase (NADPH) large chain: IVG45_04905.
* L-Glutamate => L-Glutamine. ATP + L-Glutamate + Ammonia <=> ADP + Orthophosphate + L-Glutamine (R00253, EC 6.3.1.2). Catalysed by glutamine synthetase: glnA (IVG45_20970).
* L-Glutamine => Ammonia + L-Glutamate. L-Glutamine + H2O <=> L-Glutamate + Ammonia (R00256, EC 6.3.5.5). Catalysed by carbamoyl-phosphate synthase large subunit: carB (IVG45_00595), IVG45_20345; carbamoyl-phosphate synthase small subunit: carA (IVG45_00590).
* L-Glutamine => Carbamoyl phosphate. 2 ATP + L-Glutamine + HCO3- + H2O <=> 2 ADP + Orthophosphate + L-Glutamate + Carbamoyl phosphate (R00575, EC 6.3.5.5). Catalysed by carbamoyl-phosphate synthase large subunit: carB, IVG45_20345; carbamoyl-phosphate synthase small subunit: carA.
* L-Glutamine => D-Glucosamine 6-phosphate. L-Glutamine + D-Fructose 6-phosphate <=> L-Glutamate + D-Glucosamine 6-phosphate (R00768, EC 2.6.1.16). Catalysed by glutamine---fructose-6-phosphate transaminase (isomerizing): glmS (IVG45_15905).
* L-Glutamine => 5-Phosphoribosylamine. 5-Phosphoribosylamine + Diphosphate + L-Glutamate <=> L-Glutamine + 5-Phospho-alpha-D-ribose 1-diphosphate + H2O (R01072, EC 2.4.2.14). Catalysed by amidophosphoribosyltransferase: purF (IVG45_02475).
* (S)-1-Pyrroline-5-carboxylate <=> L-Glutamate. (S)-1-Pyrroline-5-carboxylate + NAD+ + 2 H2O <=> L-Glutamate + NADH + H+ (R00707, EC 1.2.1.88). Catalysed by RHH-type transcriptional regulator, proline utilization regulon repressor / proline dehydrogenase / delta 1-pyrroline-5-carboxylate dehydrogenase: putA (IVG45_13510).
* (S)-1-Pyrroline-5-carboxylate <=> L-Glutamate. (S)-1-Pyrroline-5-carboxylate + NADP+ + 2 H2O <=> L-Glutamate + NADPH + H+ (R00708, EC 1.2.1.88). Catalysed by RHH-type transcriptional regulator, proline utilization regulon repressor / proline dehydrogenase / delta 1-pyrroline-5-carboxylate dehydrogenase: putA.
* Pyruvate => L-Alanine. L-Alanine + NAD+ + H2O <=> Pyruvate + Ammonia + NADH + H+ (R00396, EC 1.4.1.1). Catalysed by alanine dehydrogenase: ald (IVG45_08030).
* L-Alanine => Pyruvate. L-Alanine + Glyoxylate <=> Pyruvate + Glycine (R00369, EC 2.6.1.44). Catalysed by alanine-glyoxylate transaminase / serine-glyoxylate transaminase / serine-pyruvate transaminase: IVG45_03085.
* L-Aspartate <=> Oxaloacetate. L-Aspartate + 2-Oxoglutarate <=> Oxaloacetate + L-Glutamate (R00355, EC 2.6.1.1). Catalysed by aspartate aminotransferase: IVG45_07395.
* L-Aspartate => Oxaloacetate. L-Aspartate + H2O + Oxygen <=> Oxaloacetate + Ammonia + Hydrogen peroxide (R00357, EC 1.4.3.16). Catalysed by L-aspartate oxidase: nadB (IVG45_06680).
* L-Asparagine => L-Aspartate. L-Asparagine + H2O <=> L-Aspartate + Ammonia (R00485, EC 3.5.1.1). Catalysed by L-asparaginase: IVG45_19320.
* L-Aspartate <=> D-Aspartate (R00491, EC 5.1.1.13). Catalysed by aspartate racemase: IVG45_21955.
* L-Aspartate <=> L-Asparagine. ATP + L-Aspartate + L-Glutamine + H2O <=> AMP + Diphosphate + L-Asparagine + L-Glutamate (R00578, EC 6.3.5.4). Catalysed by asparagine synthase (glutamine-hydrolysing): IVG45_21300.
* L-Aspartate => N6-(1,2-Dicarboxyethyl)-AMP. GTP + IMP + L-Aspartate <=> GDP + Orthophosphate + N6-(1,2-Dicarboxyethyl)-AMP (R01135, EC 6.3.4.4). Catalysed by adenylosuccinate synthase: IVG45_09750.
* N6-(1,2-Dicarboxyethyl)-AMP => Fumarate. N6-(1,2-Dicarboxyethyl)-AMP <=> Fumarate + AMP (R01083, EC 4.3.2.2). Catalysed by adenylosuccinate lyase: purB (IVG45_09380).
* L-Aspartate => N-Carbamoyl-L-aspartate. Carbamoyl phosphate + L-Aspartate <=> Orthophosphate + N-Carbamoyl-L-aspartate (R01397, EC 2.1.3.2). Catalysed by aspartate carbamoyltransferase catalytic subunit: IVG45_15645.
* L-Aspartate => N-(L-Arginino)succinate. ATP + L-Citrulline + L-Aspartate <=> AMP + Diphosphate + N-(L-Arginino)succinate (R01954, EC 6.3.4.5). Catalysed by argininosuccinate synthase: IVG45_10820.
* N-(L-Arginino)succinate => Fumarate. N-(L-Arginino)succinate <=> Fumarate + L-Arginine (R01086, EC 4.3.2.1). Catalysed by argininosuccinate lyase: argH (IVG45_12575).

Other genes on the map
* IVG45_21265: amidotransferase 1, exosortase

This pathway is Alanine, aspartate and glutamate metabolism - Methylomonas sp. LL1.
KEGG pathway mell00250
Class: Metabolism > Amino acid metabolism
